Nucleotide excision repair - Streptococcus equi subsp. zooepidemicus MGCS10565
KEGG pathway sez03420
Organism: Streptococcus equi subsp. zooepidemicus MGCS10565 (Prokaryotes > Bacteria > Bacilli > Streptococcus)
Projected from a reference pathway through KEGG orthologs, so not all of it need apply to this organism.
Class: Genetic Information Processing > Replication and repair

Nucleotide excision repair (NER) is a mechanism to recognize and repair bulky DNA damage caused by compounds, environmental carcinogens, and exposure to UV-light. In humans hereditary defects in the NER pathway are linked to at least three diseases: xeroderma pigmentosum (XP), Cockayne syndrome (CS), and trichothiodystrophy (TTD). The repair of damaged DNA involves at least 30 polypeptides within two different sub-pathways of NER known as transcription-coupled repair (TCR-NER) and global genome repair (GGR-NER). TCR refers to the expedited repair of lesions located in the actively transcribed strand of genes by RNA polymerase II (RNAP II). In GGR-NER the first step of damage recognition involves XPC-hHR23B complex together with XPE complex (in prokaryotes, uvrAB complex). The following steps of GGR-NER and TCR-NER are similar.

[Genes]
Sez_0007: transcription-repair coupling factor [K03723; EC 5.6.2.4]
uvrA (Sez_0349): excinuclease ABC subunit A [K03701]
uvrB (Sez_1273): UvrB [K03702]
uvrC (Sez_1179): excinuclease ABC subunit C [K03703]
pcrA (Sez_0891): ATP-dependent DNA helicase UvrD/PcrA [K03657; EC 5.6.2.4]
polA (Sez_0182): DNA polymerase I PolA [K02335; EC 2.7.7.7]
ligA (Sez_0784): DNA ligase LigA [K01972; EC 6.5.1.2]

[Related pathways]
RNA polymerase
